One subsystem of 888050.3 (emmamglass/ProbioticsAndWomensHealth), a genome-scale metabolic model of Schaalia cardiffensis F0333: 11 reactions and 13 genes.
The model file names no subsystems; reactions are grouped by the subsystem or pathway that their identifiers have in BiGG, VMH, KEGG or MetaCyc, so a group may be only a fragment of its pathway.
The model names genes by KEGG entries, such as nge:Natgr_0127. These are probably homologs, not this organism's own genes.

- 4-Imidazolone-5-propanoate + H2O → N-Formimino-L-glutamate in the cytosol. 4-imidazolone-5-propanoate amidohydrolase (EC 3.5.2.7), encoded by nge:Natgr_0127.
- ATP + PRPP → PPi + H+ + Phosphoribosyl-ATP in the cytosol. Phosphoribosyladenosine Triphosphate:Pyrophosphate Phosphoribosyltransferase (EC 2.4.2.17), encoded by acto:C3V41_03135.
- Phosphoribosyl-ATP + H2O → PPi + 2 H+ + Phosphoribosyl-AMP in the cytosol. Phosphoribosyl-Atp Pyrophosphatase (EC 3.6.1.31), encoded by mfol:DXT68_08370.
- Phosphoribosyl-AMP + H2O ⇌ phosphoribosylformiminoaicar-phosphate in the cytosol. 1-(5-phospho-D-ribosyl)-AMP 1,6-hydrolase (EC 3.5.4.19), encoded by xya:ET471_13245.
- phosphoribosylformiminoaicar-phosphate ⇌ phosphoribulosylformimino-AICAR-phosphate in the cytosol. 1-(5-Phosphoribosyl)-5-[(5-Phosphoribosylamino)Methylideneamino]Imidazole-4-Carboxamide Ketol-Isomerase (EC 5.3.1.16), encoded by afl:Aflv_2532.
- phosphoribulosylformimino-AICAR-phosphate + L-Glutamine → D-erythro-imidazol-glycerol-phosphate + L-Glutamate + H+ + AICAR in the cytosol. GLUTAMIDOTRANS-RXN (EC 2.4.2.-, 4.1.3.-, 4.3.2.10), encoded by cceu:CBR64_19355 or gez:FE251_10725 or rsy:RSUY_05230.
- L-Glutamate + imidazole acetol-phosphate ⇌ 2-Oxoglutarate + L-histidinol-phosphate in the cytosol. 5-Amino-2-oxopentanoate:2-oxoglutarate aminotransferase (EC 2.6.1.9), encoded by cfl:Cfla_1613 or soo:FBF35_09975.
- L-histidinol-phosphate + H2O → Phosphate + L-Histidinol in the cytosol. HISTIDPHOS-RXN (EC 3.1.3.15), encoded by jme:EEW87_011015.
- L-Histidinol + NAD ⇌ NADH + H+ + L-Histidinal in the cytosol. Histidinol dehydrogenase (EC 1.1.1.23), encoded by aos:AXE84_09710.
- L-Histidinal + H2O + NAD ⇌ L-Histidine + NADH + 2 H+ in the cytosol. Histidinal dehydrogenase (EC 1.1.1.23), encoded by aos:AXE84_09710.
- D-erythro-imidazol-glycerol-phosphate → imidazole acetol-phosphate + H2O in the cytosol. D-erythro-1-(Imidazol-4-yl)glycerol 3-phosphate hydro-lyase (EC 4.2.1.19), encoded by sanw:G7063_06590.

Subsystem: Histidine metabolism